A KEGG organism pathway
Organism: Sporosarcina sp. P33 (Prokaryotes > Bacteria > Bacilli > Sporosarcina)
Derived from the reference map by orthology, which does not show that the pathway is active here.

Reaction sequence 1
Step 1: Pyruvate => (S)-2-Acetolactate. (S)-2-Acetolactate + CO2 <=> 2 Pyruvate (R00226, EC 2.2.1.6). Catalysed by acetolactate synthase I/II/III large subunit: SporoP33_12500; acetolactate synthase I/III small subunit: SporoP33_12505.
Step 2: (S)-2-Acetolactate <=> 3-Hydroxy-3-methyl-2-oxobutanoic acid (R05071, EC 1.1.1.86). Catalysed by ketol-acid reductoisomerase: SporoP33_12510.
Step 3: 3-Hydroxy-3-methyl-2-oxobutanoic acid => (R)-2,3-Dihydroxy-3-methylbutanoate. (R)-2,3-Dihydroxy-3-methylbutanoate + NADP+ <=> 3-Hydroxy-3-methyl-2-oxobutanoic acid + NADPH + H+ (R04440, EC 1.1.1.86). Catalysed by ketol-acid reductoisomerase: SporoP33_12510.
  Alternative to steps 2-3: (S)-2-Acetolactate => (R)-2,3-Dihydroxy-3-methylbutanoate. (R)-2,3-Dihydroxy-3-methylbutanoate + NADP+ <=> (S)-2-Acetolactate + NADPH + H+ (R04439, EC 1.1.1.86). Catalysed by ketol-acid reductoisomerase: SporoP33_12510.
Step 4: (R)-2,3-Dihydroxy-3-methylbutanoate => 3-Methyl-2-oxobutanoic acid. (R)-2,3-Dihydroxy-3-methylbutanoate <=> 3-Methyl-2-oxobutanoic acid + H2O (R04441, EC 4.2.1.9). Catalysed by dihydroxy-acid dehydratase: SporoP33_12495.
Step 5: 3-Methyl-2-oxobutanoic acid <=> L-Valine. L-Valine + 2-Oxoglutarate <=> 3-Methyl-2-oxobutanoic acid + L-Glutamate (R01214, EC 2.6.1.42). Catalysed by branched-chain amino acid aminotransferase: SporoP33_14830, SporoP33_15435.
Step 6: New starting compound: 2-Oxobutanoate => (S)-2-Aceto-2-hydroxybutanoate. Pyruvate + 2-Oxobutanoate <=> (S)-2-Aceto-2-hydroxybutanoate + CO2 (R08648, EC 2.2.1.6). Catalysed by acetolactate synthase I/II/III large subunit: SporoP33_12500; acetolactate synthase I/III small subunit: SporoP33_12505.
Step 7: (S)-2-Aceto-2-hydroxybutanoate <=> (R)-3-Hydroxy-3-methyl-2-oxopentanoate (R05069, EC 1.1.1.86). Catalysed by ketol-acid reductoisomerase: SporoP33_12510.
Step 8: (R)-3-Hydroxy-3-methyl-2-oxopentanoate => (R)-2,3-Dihydroxy-3-methylpentanoate. (R)-2,3-Dihydroxy-3-methylpentanoate + NADP+ <=> (R)-3-Hydroxy-3-methyl-2-oxopentanoate + NADPH + H+ (R05068, EC 1.1.1.86). Catalysed by ketol-acid reductoisomerase: SporoP33_12510.
Step 9: (R)-2,3-Dihydroxy-3-methylpentanoate => (S)-3-Methyl-2-oxopentanoic acid. (R)-2,3-Dihydroxy-3-methylpentanoate <=> (S)-3-Methyl-2-oxopentanoic acid + H2O (R05070, EC 4.2.1.9). Catalysed by dihydroxy-acid dehydratase: SporoP33_12495.
Step 10: (S)-3-Methyl-2-oxopentanoic acid <=> L-Isoleucine. L-Isoleucine + 2-Oxoglutarate <=> (S)-3-Methyl-2-oxopentanoic acid + L-Glutamate (R02199, EC 2.6.1.42). Catalysed by branched-chain amino acid aminotransferase: SporoP33_14830, SporoP33_15435.

Reaction sequence 2
Step 1: Oxaloacetate + Acetyl-CoA => Citrate. Citrate + CoA <=> Acetyl-CoA + H2O + Oxaloacetate (R00351, EC 2.3.3.1, 2.3.3.5). Catalysed by citrate synthase: SporoP33_06760; 2-methylcitrate synthase: SporoP33_02265.
Step 2: Citrate => Isocitrate. Citrate <=> cis-Aconitate + H2O (R01325, EC 4.2.1.3). Catalysed by aconitate hydratase A / 2-methylisocitrate dehydratase: SporoP33_00715, SporoP33_06535. Then: Isocitrate <=> cis-Aconitate + H2O (R01900, EC 4.2.1.3). Catalysed by aconitate hydratase A / 2-methylisocitrate dehydratase: SporoP33_00715, SporoP33_06535. Alternatively: Citrate <=> Isocitrate (R01324, EC 4.2.1.3). Catalysed by aconitate hydratase A / 2-methylisocitrate dehydratase: SporoP33_00715, SporoP33_06535.
Step 3: Isocitrate => 2-Oxoglutarate. Isocitrate + NADP+ <=> Oxalosuccinate + NADPH + H+ (R01899, EC 1.1.1.42). Catalysed by isocitrate dehydrogenase: SporoP33_02260. Then: Oxalosuccinate <=> 2-Oxoglutarate + CO2 (R00268, EC 1.1.1.42). Catalysed by isocitrate dehydrogenase: SporoP33_02260. Alternatively: Isocitrate + NADP+ <=> 2-Oxoglutarate + CO2 + NADPH + H+ (R00267, EC 1.1.1.42). Catalysed by isocitrate dehydrogenase: SporoP33_02260.

Reaction sequence 3
Step 1: L-Glutamate => N-Acetyl-L-glutamate. Acetyl-CoA + L-Glutamate <=> CoA + N-Acetyl-L-glutamate (R00259, EC 2.3.1.1). Catalysed by glutamate N-acetyltransferase / amino-acid N-acetyltransferase: SporoP33_03240.
Step 2: N-Acetyl-L-glutamate => N-Acetyl-L-glutamate 5-phosphate. ATP + N-Acetyl-L-glutamate <=> ADP + N-Acetyl-L-glutamate 5-phosphate (R02649, EC 2.7.2.8). Catalysed by acetylglutamate kinase: SporoP33_03235.
Step 3: N-Acetyl-L-glutamate 5-phosphate => N-Acetyl-L-glutamate 5-semialdehyde. N-Acetyl-L-glutamate 5-semialdehyde + Orthophosphate + NADP+ <=> N-Acetyl-L-glutamate 5-phosphate + NADPH + H+ (R03443, EC 1.2.1.38). Catalysed by N-acetyl-gamma-glutamyl-phosphate reductase: SporoP33_03245.
Step 4: N-Acetyl-L-glutamate 5-semialdehyde => N-Acetylornithine. N-Acetylornithine + 2-Oxoglutarate <=> N-Acetyl-L-glutamate 5-semialdehyde + L-Glutamate (R02283, EC 2.6.1.11). Catalysed by acetylornithine/N-succinyldiaminopimelate aminotransferase: SporoP33_03230.
Step 5: N-Acetylornithine => L-Ornithine. N-Acetylornithine + L-Glutamate <=> L-Ornithine + N-Acetyl-L-glutamate (R02282, EC 2.3.1.35). Catalysed by glutamate N-acetyltransferase / amino-acid N-acetyltransferase: SporoP33_03240.

Reaction sequence 4
Step 1: 3-Methyl-2-oxobutanoic acid + Acetyl-CoA => alpha-Isopropylmalate. alpha-Isopropylmalate + CoA <=> Acetyl-CoA + 3-Methyl-2-oxobutanoic acid + H2O (R01213, EC 2.3.3.13). Catalysed by 2-isopropylmalate synthase: SporoP33_09960, SporoP33_12515.
Step 2: alpha-Isopropylmalate => (2R,3S)-3-Isopropylmalate. alpha-Isopropylmalate <=> 2-Isopropylmaleate + H2O (R03968, EC 4.2.1.33). Catalysed by 3-isopropylmalate/(R)-2-methylmalate dehydratase large subunit: SporoP33_12525; 3-isopropylmalate/(R)-2-methylmalate dehydratase small subunit: SporoP33_12530. Then: (2R,3S)-3-Isopropylmalate <=> 2-Isopropylmaleate + H2O (R04001, EC 4.2.1.33). Catalysed by 3-isopropylmalate/(R)-2-methylmalate dehydratase large subunit: SporoP33_12525; 3-isopropylmalate/(R)-2-methylmalate dehydratase small subunit: SporoP33_12530.
Step 3: (2R,3S)-3-Isopropylmalate => 4-Methyl-2-oxopentanoate. (2R,3S)-3-Isopropylmalate + NAD+ <=> (2S)-2-Isopropyl-3-oxosuccinate + NADH + H+ (R04426, EC 1.1.1.85). Catalysed by 3-isopropylmalate dehydrogenase: SporoP33_12520. Then: 4-Methyl-2-oxopentanoate + CO2 <=> (2S)-2-Isopropyl-3-oxosuccinate (R01652). Non-enzymatic.

Reaction sequence 5
Step 1: L-Aspartate => 4-Phospho-L-aspartate. ATP + L-Aspartate <=> ADP + 4-Phospho-L-aspartate (R00480, EC 2.7.2.4). Catalysed by aspartate kinase: SporoP33_09335, SporoP33_13705.
Step 2: 4-Phospho-L-aspartate => L-Aspartate 4-semialdehyde. L-Aspartate 4-semialdehyde + Orthophosphate + NADP+ <=> 4-Phospho-L-aspartate + NADPH + H+ (R02291, EC 1.2.1.11). Catalysed by aspartate-semialdehyde dehydrogenase: SporoP33_14535.
Step 3: L-Aspartate 4-semialdehyde => L-2,4-Diaminobutanoate. L-Glutamate + L-Aspartate 4-semialdehyde <=> 2-Oxoglutarate + L-2,4-Diaminobutanoate (R06977, EC 2.6.1.76). Catalysed by diaminobutyrate-2-oxoglutarate transaminase: SporoP33_10415.
Step 4: L-2,4-Diaminobutanoate => N(gamma)-Acetyldiaminobutyrate. L-2,4-Diaminobutanoate + Acetyl-CoA <=> N(gamma)-Acetyldiaminobutyrate + CoA (R06978, EC 2.3.1.178). Catalysed by L-2,4-diaminobutyric acid acetyltransferase: SporoP33_10410.
Step 5: N(gamma)-Acetyldiaminobutyrate => Ectoine. N(gamma)-Acetyldiaminobutyrate <=> H2O + Ectoine (R06979, EC 4.2.1.108). Catalysed by L-ectoine synthase: ectC (SporoP33_10420).

Reaction sequence 6 (genes listed for only part of it)
Step 1: Pyruvate => (R)-2-Methylmalate. Reaction R07399. No gene is listed for this step.
Step 2: (R)-2-Methylmalate => 2-Methylmaleate. (R)-2-Methylmalate <=> 2-Methylmaleate + H2O (R03896, EC 4.2.1.35). Catalysed by 3-isopropylmalate/(R)-2-methylmalate dehydratase large subunit: SporoP33_12525; 3-isopropylmalate/(R)-2-methylmalate dehydratase small subunit: SporoP33_12530.
Step 3: 2-Methylmaleate => D-erythro-3-Methylmalate. 2-Methylmaleate + H2O <=> D-erythro-3-Methylmalate (R03898, EC 4.2.1.35). Catalysed by 3-isopropylmalate/(R)-2-methylmalate dehydratase large subunit: SporoP33_12525; 3-isopropylmalate/(R)-2-methylmalate dehydratase small subunit: SporoP33_12530.
Step 4: D-erythro-3-Methylmalate => 2-Oxobutanoate. 2-Oxobutanoate + CO2 + NADH + H+ <=> D-erythro-3-Methylmalate + NAD+ (R00994, EC 1.1.1.85). Catalysed by 3-isopropylmalate dehydrogenase: SporoP33_12520.

Further reactions
  Links 2-Oxoglutarate + L-Phenylalanine and L-Glutamate + Phenylpyruvate. L-Phenylalanine + 2-Oxoglutarate <=> Phenylpyruvate + L-Glutamate (R00694, EC 2.6.1.1). Catalysed by aspartate aminotransferase: SporoP33_15255.
  Links 2-Oxoglutarate + L-Tyrosine and L-Glutamate + 3-(4-Hydroxyphenyl)pyruvate. L-Tyrosine + 2-Oxoglutarate <=> 3-(4-Hydroxyphenyl)pyruvate + L-Glutamate (R00734, EC 2.6.1.1). Catalysed by aspartate aminotransferase: SporoP33_15255.
  2-Oxoglutarate => Succinyl-CoA. 2-Oxoglutarate + CoA + NAD+ <=> Succinyl-CoA + CO2 + NADH + H+ (R08549, EC 1.2.1.105). Catalysed by 2-oxoglutarate dehydrogenase E1 component: SporoP33_00900; dihydrolipoyl dehydrogenase: SporoP33_00440, SporoP33_01085, SporoP33_13570; 2-oxoglutarate dehydrogenase E2 component (dihydrolipoamide succinyltransferase): SporoP33_00895.
  2-Oxoadipate => Glutaryl-CoA. 2-Oxoadipate + CoA + NAD+ <=> Glutaryl-CoA + CO2 + NADH + H+ (R01933, EC 1.2.1.-). Catalysed by dihydrolipoyl dehydrogenase: SporoP33_00440, SporoP33_01085, SporoP33_13570; 2-oxoglutarate dehydrogenase E2 component (dihydrolipoamide succinyltransferase): SporoP33_00895.
  Pyruvate => Acetyl-CoA. Pyruvate + CoA + NAD+ <=> Acetyl-CoA + CO2 + NADH + H+ (R00209, EC 1.2.1.104). Catalysed by pyruvate dehydrogenase E1 component subunit alpha: SporoP33_13555; pyruvate dehydrogenase E1 component subunit beta: SporoP33_13560; dihydrolipoyl dehydrogenase: SporoP33_00440, SporoP33_01085, SporoP33_13570; pyruvate dehydrogenase E2 component (dihydrolipoyllysine-residue acetyltransferase): SporoP33_01070, SporoP33_13565.
  3-Methyl-2-oxobutanoic acid => 2-Methylpropanoyl-CoA. 3-Methyl-2-oxobutanoic acid + CoA + NAD+ <=> 2-Methylpropanoyl-CoA + CO2 + NADH + H+ (R01210, EC 1.2.1.25). Catalysed by 2-oxoisovalerate dehydrogenase E1 component subunit alpha: SporoP33_00445; 2-oxoisovalerate dehydrogenase E1 component subunit beta: SporoP33_00450; dihydrolipoyl dehydrogenase: SporoP33_00440, SporoP33_01085, SporoP33_13570; 2-oxoisovalerate dehydrogenase E2 component (dihydrolipoyl transacylase): SporoP33_00455.
  2-Oxobutanoate <=> (S)-2-Aminobutanoate. (S)-2-Aminobutanoate + 2-Oxoglutarate <=> 2-Oxobutanoate + L-Glutamate (R10991, EC 2.6.1.42). Catalysed by branched-chain amino acid aminotransferase: SporoP33_14830, SporoP33_15435.
  (S)-3-Methyl-2-oxopentanoic acid => (S)-2-Methylbutanoyl-CoA. (S)-3-Methyl-2-oxopentanoic acid + CoA + NAD+ <=> (S)-2-Methylbutanoyl-CoA + CO2 + NADH + H+ (R03171, EC 1.2.1.25). Catalysed by 2-oxoisovalerate dehydrogenase E1 component subunit alpha: SporoP33_00445; 2-oxoisovalerate dehydrogenase E1 component subunit beta: SporoP33_00450; dihydrolipoyl dehydrogenase: SporoP33_00440, SporoP33_01085, SporoP33_13570; 2-oxoisovalerate dehydrogenase E2 component (dihydrolipoyl transacylase): SporoP33_00455.
  Oxaloacetate <=> L-Aspartate. L-Aspartate + 2-Oxoglutarate <=> Oxaloacetate + L-Glutamate (R00355, EC 2.6.1.1). Catalysed by aspartate aminotransferase: SporoP33_15255.
  alpha-Isopropylmalate => (2R,3S)-3-Isopropylmalate. (2R,3S)-3-Isopropylmalate <=> alpha-Isopropylmalate (R10170, EC 4.2.1.33). Catalysed by 3-isopropylmalate/(R)-2-methylmalate dehydratase large subunit: SporoP33_12525; 3-isopropylmalate/(R)-2-methylmalate dehydratase small subunit: SporoP33_12530.
  (2R,3S)-3-Isopropylmalate => 4-Methyl-2-oxopentanoate. (2R,3S)-3-Isopropylmalate + NAD+ <=> 4-Methyl-2-oxopentanoate + CO2 + NADH + H+ (R10052, EC 1.1.1.85). Catalysed by 3-isopropylmalate dehydrogenase: SporoP33_12520.
  4-Methyl-2-oxopentanoate <=> L-Leucine. L-Leucine + 2-Oxoglutarate <=> 4-Methyl-2-oxopentanoate + L-Glutamate (R01090, EC 2.6.1.42). Catalysed by branched-chain amino acid aminotransferase: SporoP33_14830, SporoP33_15435.
  4-Methyl-2-oxopentanoate => 3-Methylbutanoyl-CoA. 4-Methyl-2-oxopentanoate + CoA + NAD+ <=> 3-Methylbutanoyl-CoA + CO2 + NADH + H+ (R01651, EC 1.2.1.25). Catalysed by 2-oxoisovalerate dehydrogenase E1 component subunit alpha: SporoP33_00445; 2-oxoisovalerate dehydrogenase E1 component subunit beta: SporoP33_00450; dihydrolipoyl dehydrogenase: SporoP33_00440, SporoP33_01085, SporoP33_13570; 2-oxoisovalerate dehydrogenase E2 component (dihydrolipoyl transacylase): SporoP33_00455.
  2-(2'-Methylthio)ethylmalic acid <=> 3-(2'-Methylthio)ethylmalic acid (R08620, EC 4.2.1.170). Catalysed by 3-isopropylmalate/(R)-2-methylmalate dehydratase large subunit: SporoP33_12525.
  Links 2-Oxo-5-methylthiopentanoic acid and Homomethionine. 2-Oxo-5-methylthiopentanoic acid + L-Amino acid <=> Homomethionine + 2-Oxo acid (R08622, EC 2.6.1.-). Catalysed by branched-chain amino acid aminotransferase: SporoP33_14830, SporoP33_15435.
  2-(3'-Methylthio)propylmalic acid <=> 3-(3'-Methylthio)propylmalic acid (R08624, EC 4.2.1.170). Catalysed by 3-isopropylmalate/(R)-2-methylmalate dehydratase large subunit: SporoP33_12525.
  Links 2-Oxo-6-methylthiohexanoic acid and Dihomomethionine. 2-Oxo-6-methylthiohexanoic acid + L-Amino acid <=> Dihomomethionine + 2-Oxo acid (R08626, EC 2.6.1.-). Catalysed by branched-chain amino acid aminotransferase: SporoP33_14830, SporoP33_15435.
  2-(4'-Methylthio)butylmalic acid <=> 3-(4'-Methylthio)butylmalic acid (R08628, EC 4.2.1.170). Catalysed by 3-isopropylmalate/(R)-2-methylmalate dehydratase large subunit: SporoP33_12525.
  2-(5'-Methylthio)pentylmalic acid <=> 3-(5'-Methylthio)pentylmalic acid (R08634, EC 4.2.1.170). Catalysed by 3-isopropylmalate/(R)-2-methylmalate dehydratase large subunit: SporoP33_12525.
  2-(6'-Methylthio)hexylmalic acid <=> 3-(6'-Methylthio)hexylmalic acid (R08641, EC 4.2.1.170). Catalysed by 3-isopropylmalate/(R)-2-methylmalate dehydratase large subunit: SporoP33_12525.
  2-(7'-Methylthio)heptylmalic acid <=> 3-(7'-Methylthio)heptylmalic acid (R08645, EC 4.2.1.170). Catalysed by 3-isopropylmalate/(R)-2-methylmalate dehydratase large subunit: SporoP33_12525.

Name of this pathway: 2-Oxocarboxylic acid metabolism - Sporosarcina sp. P33
KEGG pathway spor01210
Class: Pathway map

2-Oxocarboxylic acids, also called 2-oxo acids and alpha-keto acids, are the most elementary set of metabolites that includes pyruvate (2-oxopropanoate), 2-oxobutanoate, oxaloacetate (2-oxosuccinate) and 2-oxoglutarate. This diagram illustrates the architecture of chain extension and modification reaction modules for 2-oxocarboxylic acids. The chain extension module RM001 is a tricarboxylic pathway where acetyl-CoA derived carbon is used to extend the chain length by one. The chain modification modules RM002 (including RM032) and RM033, together with a reductive amination step (RC00006 or RC00036), generate basic and branched-chain amino acids, respectively. The modification module RM030 is used in the biosynthesis of glucosinolates, a class of plant secondary metabolites, for conversion to oxime followed by addition of thio-glucose moiety. Furthermore, the chain extension from 2-oxoadipate to 2-oxosuberate is followed by coenzyme B biosynthesis in methonogenic archaea.

Modules complete in this genome
  Valine/isoleucine biosynthesis, pyruvate => valine / 2-oxobutanoate => isoleucine (M00019)
  Ornithine biosynthesis, glutamate => ornithine (M00028)
  Ectoine biosynthesis, aspartate => ectoine (M00033)
  Citrate cycle, first carbon oxidation, oxaloacetate => 2-oxoglutarate (M00010)
  Citrate cycle, second carbon oxidation, 2-oxoglutarate => oxaloacetate (M00011)
  Leucine biosynthesis, 2-oxoisovalerate => 2-oxoisocaproate (M00432)
  Pyruvate oxidation, pyruvate => acetyl-CoA (M00307)
